Peptidoglycan biosynthesis in Acinetobacter baumannii D1279779
Subsystem of Path2Models BMID000000142394, a genome-scale metabolic model of Acinetobacter baumannii D1279779. It holds 14 reactions and 10 genes.
The model assigns no subsystems; reactions are grouped by the KEGG pathway of their KEGG reaction, so a group may be only a fragment of its pathway. Arrows are two-way because the pipeline did not curate directions.

reaction | equation | compartment | EC | gene rule | PMID
MNXR5251_i: UDP-N-acetylmuramoyl-L-alanyl-D-glutamyl-meso-2,6-diaminoheptanedioate:D-alanyl-D-alanine ligase(ADP-forming) | H(+) + UDP-N-acetylmuramoyl-L-alanyl-D-glutamyl-6-carboxy-L-lysyl-D-alanyl-D-alanine + ADP + phosphate <=> UDP-N-acetylmuramoyl-L-alanyl-D-gamma-glutamyl-meso-2,6-diaminoheptanedioate(4-) + ATP + D-alanyl-D-alanine | intracellular | 6.3.2.10, 6.3.2.15 | ABD1_30850 | -
MNXR614_i: D-alanine:D-alanine ligase (ADP-forming) | H(+) + D-alanyl-D-alanine + ADP + phosphate <=> 2 D-alanine zwitterion + ATP | intracellular | 6.3.2.4 | ABD1_32300 | -
MNXR56012_i: UDP-N-acetylmuramoyl-L-alanyl-D-glutamyl-L-lysine:alanyl-D-alanine ligase (ADP-forming) | H(+) + ADP + UDP-N-acetyl-alpha-D-muramoyl-L-alanyl-gamma-D-glutamyl-L-lysyl-D-alanyl-D-alanine + phosphate <=> ATP + D-alanyl-D-alanine + UDP-N-acetylmuramoyl-L-alanyl-D-gamma-glutamyl-L-lysine(3-) | intracellular | 6.3.2.10 | ABD1_30850 | -
MNXR5186_i: UDP-N-acetylmuramoyl-L-alanyl-D-glutamate:(L)-meso-2,6-diaminoheptanedioate gamma-ligase (ADP-forming) | H(+) + UDP-N-acetylmuramoyl-L-alanyl-D-gamma-glutamyl-meso-2,6-diaminoheptanedioate(4-) + ADP + phosphate <=> ATP + meso-2,6-diaminopimelic acid dizwitterion + UDP-N-acetylmuramoyl-L-alanyl-D-glutamate(4-) | intracellular | 6.3.2.13 | ABD1_30860 | -
MNXR5205_i: UDP-N-acetylmuramoyl-L-alanine:D-glutamate ligase(ADP-forming) | H(+) + ADP + phosphate + UDP-N-acetylmuramoyl-L-alanyl-D-glutamate(4-) <=> UDP-N-acetylmuramoyl-L-alaninate(3-) + ATP + D-glutamate | intracellular | 6.3.2.9 | ABD1_02290 | -
MNXR55986_i: UDP-N-acetylmuramate:L-alanine ligase (ADP-forming) | H(+) + UDP-N-acetylmuramoyl-L-alaninate(3-) + ADP + phosphate <=> ATP + L-alanine zwitterion + UDP-N-acetyl-alpha-D-muramate | intracellular | 6.3.2.8 | ABD1_32310 | -
MNXR56251_i: UDP-N-acetylmuramate:NADP+ oxidoreductase | H(+) + NADH(2-) + UDP-N-acetyl-3-O-(1-carboxylatovinyl)-alpha-D-glucosamine <=> UDP-N-acetyl-alpha-D-muramate + NAD(+) | intracellular | 1.1.1.158 | ABD1_20460 | -
MNXR55988_i: UDP-N-acetylmuramate:NADP+ oxidoreductase | H(+) + UDP-N-acetyl-3-O-(1-carboxylatovinyl)-alpha-D-glucosamine + NADPH <=> NADP(+) + UDP-N-acetyl-alpha-D-muramate | intracellular | 1.1.1.158 | ABD1_20460 | -
MNXR56541_i: undecaprenyl-diphosphate phosphohydrolase | H2O + Undecaprenyl diphosphate <=> H(+) + ditrans,octacis-undecaprenyl phosphate + phosphate | intracellular | 3.6.1.27 | ABD1_27140 | -
MNXR59903_i: UDPMurAc(oyl-L-Ala-D-gamma-Glu-L-Lys-D-Ala-D-Ala):undecaprenyl-phosphate phospho-N-acetylmuramoyl-pentapeptide-transferase | undecaprenyldiphosphonato-N-acetylmuramoyl-L-alanyl-D-gamma-glutamyl-L-lysyl-D-alanyl-D-alanine + UMP(2-) <=> UDP-N-acetyl-alpha-D-muramoyl-L-alanyl-gamma-D-glutamyl-L-lysyl-D-alanyl-D-alanine + ditrans,octacis-undecaprenyl phosphate | intracellular | 2.7.8.13 | ABD1_30840 | -
MNXR36199_i: UDP-N-acetylmuramoyl-L-alanyl-gamma-D-glutamyl-meso-2,6-diaminopimeloyl-D-alanyl-D-alanine:undecaprenyl-phosphate phospho-N-acetylmuramoyl-pentapeptide-transferase | UDP-N-acetylmuramoyl-L-alanyl-D-glutamyl-6-carboxy-L-lysyl-D-alanyl-D-alanine + ditrans,octacis-undecaprenyl phosphate <=> N-acetylmuramoyl-L-alanyl-D-glutamyl-meso-2,6-diaminopimelyl-D-alanyl-D-alanine-diphosphoundecaprenol + UMP(2-) | intracellular | 2.7.8.13 | ABD1_30840 | -
MNXR55985_i: UDP-N-acetyl-D-glucosamine:undecaprenyl-diphospho-N-acetylmuramoyl-L-alanyl-gamma-D-glutamyl-meso-2,6-diaminopimeloyl-D-alanyl-D-alanine 4-beta-N-acetylglucosaminlytransferase | H(+) + N-acetylmuramoyl-L-alanyl-D-glutamyl-meso-2,6-diaminopimelyl-D-alanyl-D-alanine-diphosphoundecaprenyl-N-acetylglucosamine + UDP <=> N-acetylmuramoyl-L-alanyl-D-glutamyl-meso-2,6-diaminopimelyl-D-alanyl-D-alanine-diphosphoundecaprenol + UDP-N-acetyl-alpha-D-glucosamine(2-) | intracellular | 2.4.1.227 | ABD1_32320 | -
MNXR55980_i: Phosphoenolpyruvate:UDP-N-acetyl-D-glucosamine 1-carboxyvinyl-transferase | UDP-N-acetyl-alpha-D-glucosamine(2-) + phosphoenolpyruvate <=> UDP-N-acetyl-3-O-(1-carboxylatovinyl)-alpha-D-glucosamine + phosphate | intracellular | 2.5.1.7 | ABD1_06330 | -
MNXR55984_i: UDP-N-acetyl-D-glucosamine:N-acetyl-alpha-D-muramyl(oyl-L-Ala-gamma-D-Glu-L-Lys-D-Ala-D-Ala)-diphosphoundecaprenol 4-beta-N-acetylglucosaminlytransferase | H(+) + undecaprenyldiphosphonato-N-acetyl-(N-acetylglucosaminyl)muramoyl-L-alanyl-gamma-D-glutamyl-L-lysyl-D-alanyl-D-alanine + UDP <=> undecaprenyldiphosphonato-N-acetylmuramoyl-L-alanyl-D-gamma-glutamyl-L-lysyl-D-alanyl-D-alanine + UDP-N-acetyl-alpha-D-glucosamine(2-) | intracellular | 2.4.1.227 | ABD1_32320 | -